A KEGG organism pathway
Organism: Corynebacterium sp. NML98-0116 (Prokaryotes > Bacteria > Actinomycetota > Corynebacterium)
Projected from a reference pathway through KEGG orthologs, so not all of it need apply to this organism.
Only part of this genome's gene assignments is listed here.

[Reaction sequence 1]
1) Pyruvate + Thiamin diphosphate => 2-(alpha-Hydroxyethyl)thiamine diphosphate. Pyruvate + Thiamin diphosphate <=> 2-(alpha-Hydroxyethyl)thiamine diphosphate + CO2 (R00014, EC 1.2.4.1). Catalysed by pyruvate dehydrogenase E1 component: BJP05_03165.
2) 2-(alpha-Hydroxyethyl)thiamine diphosphate + Enzyme N6-(lipoyl)lysine <=> [Dihydrolipoyllysine-residue acetyltransferase] S-acetyldihydrolipoyllysine + Thiamin diphosphate (R03270, EC 1.2.4.1). Catalysed by pyruvate dehydrogenase E1 component: BJP05_03165.
3) [Dihydrolipoyllysine-residue acetyltransferase] S-acetyldihydrolipoyllysine <=> Acetyl-CoA + Enzyme N6-(dihydrolipoyl)lysine. Acetyl-CoA + Enzyme N6-(dihydrolipoyl)lysine <=> CoA + [Dihydrolipoyllysine-residue acetyltransferase] S-acetyldihydrolipoyllysine (R02569, EC 2.3.1.12). Catalysed by pyruvate dehydrogenase E2 component (dihydrolipoyllysine-residue acetyltransferase): BJP05_03375.
Alternative to steps 1-3: Pyruvate => Acetyl-CoA. Pyruvate + CoA + NAD+ <=> Acetyl-CoA + CO2 + NADH + H+ (R00209, EC 1.2.1.104). Catalysed by pyruvate dehydrogenase E1 component: BJP05_03165; dihydrolipoyl dehydrogenase: BJP05_09665; pyruvate dehydrogenase E2 component (dihydrolipoyllysine-residue acetyltransferase): BJP05_03375.
4) Enzyme N6-(dihydrolipoyl)lysine <=> Enzyme N6-(lipoyl)lysine. Enzyme N6-(dihydrolipoyl)lysine + NAD+ <=> Enzyme N6-(lipoyl)lysine + NADH + H+ (R07618, EC 1.8.1.4). Catalysed by dihydrolipoyl dehydrogenase: BJP05_09665.

[Reaction sequence 2]
1) Acetyl-CoA <=> Acetyl phosphate. Acetyl-CoA + Orthophosphate <=> CoA + Acetyl phosphate (R00230, EC 2.3.1.8). Catalysed by phosphate acetyltransferase: BJP05_01335.
2) Acetyl phosphate <=> Acetate. ATP + Acetate <=> ADP + Acetyl phosphate (R00315, EC 2.7.2.1). Catalysed by acetate kinase: BJP05_01340.

[Further reactions]
Oxaloacetate <=> (S)-Malate. (S)-Malate + NAD+ <=> Oxaloacetate + NADH + H+ (R00342, EC 1.1.1.37). Catalysed by malate dehydrogenase: BJP05_02515.
Phosphoenolpyruvate => Pyruvate. ATP + Pyruvate <=> ADP + Phosphoenolpyruvate (R00200, EC 2.7.1.40). Catalysed by pyruvate kinase: BJP05_03815.
Acetyl phosphate => Acetate. Acetyl phosphate + H2O <=> Acetate + Orthophosphate (R00317, EC 3.6.1.7). Catalysed by acylphosphatase: BJP05_03870.
(S)-Malate <=> Pyruvate. (S)-Malate + NAD+ <=> Pyruvate + CO2 + NADH + H+ (R00214, EC 1.1.1.38). Catalysed by malate dehydrogenase (oxaloacetate-decarboxylating): BJP05_00105.
Pyruvate => Oxaloacetate. ATP + Pyruvate + HCO3- <=> ADP + Orthophosphate + Oxaloacetate (R00344, EC 6.4.1.1). Catalysed by pyruvate carboxylase: BJP05_08290.
Pyruvate => Acetate. Pyruvate + Ubiquinone + H2O <=> Acetate + Ubiquinol + CO2 (R03145, EC 1.2.5.1). Catalysed by pyruvate dehydrogenase (quinone): BJP05_01205.
Acetate <=> Acetyl-CoA. Succinyl-CoA + Acetate <=> Acetyl-CoA + Succinate (R10343, EC 2.8.3.18). Catalysed by succinyl-CoA:acetate CoA-transferase: BJP05_01995.
Acetyl-CoA => Malonyl-CoA. ATP + Acetyl-CoA + HCO3- <=> ADP + Orthophosphate + Malonyl-CoA (R00742, EC 6.4.1.2). Catalysed by acetyl-CoA/propionyl-CoA/long-chain acyl-CoA carboxylase, biotin carboxylase, biotin carboxyl carrier protein: BJP05_08270.
Phosphoenolpyruvate => Pyruvate. Nucleoside triphosphate + Pyruvate <=> NDP + Phosphoenolpyruvate (R02320, EC 2.7.1.40). Catalysed by pyruvate kinase: BJP05_03815.
Oxaloacetate <=> Phosphoenolpyruvate. GTP + Oxaloacetate <=> GDP + Phosphoenolpyruvate + CO2 (R00431, EC 4.1.1.32). Catalysed by phosphoenolpyruvate carboxykinase (GTP): BJP05_01010.
Oxaloacetate <=> Phosphoenolpyruvate. ITP + Oxaloacetate <=> IDP + Phosphoenolpyruvate + CO2 (R00726, EC 4.1.1.32). Catalysed by phosphoenolpyruvate carboxykinase (GTP): BJP05_01010.
(S)-Malate <=> Fumarate. (S)-Malate <=> Fumarate + H2O (R01082, EC 4.2.1.2). Catalysed by fumarate hydratase, class II: aspA (BJP05_06775).
(S)-Malate <=> Oxaloacetate. (S)-Malate + FAD <=> Oxaloacetate + FADH2 (R01257, EC 1.1.5.4). Catalysed by malate dehydrogenase (quinone): BJP05_04050.
(S)-Lactate <=> Pyruvate. (S)-Lactate + NAD+ <=> Pyruvate + NADH + H+ (R00703, EC 1.1.1.27). Catalysed by L-lactate dehydrogenase: BJP05_06275.
Acetaldehyde <=> Acetyl-CoA. Acetaldehyde + CoA + NAD+ <=> Acetyl-CoA + NADH + H+ (R00228, EC 1.2.1.10). Catalysed by acetaldehyde dehydrogenase: BJP05_09090.
(R)-S-Lactoylglutathione => (R)-Lactate. (R)-S-Lactoylglutathione + H2O <=> Glutathione + (R)-Lactate (R01736, EC 3.1.2.6). Catalysed by hydroxyacylglutathione hydrolase: BJP05_04610.

This pathway is Pyruvate metabolism - Corynebacterium sp. NML98-0116.
KEGG pathway corn00620
Class: Metabolism > Carbohydrate metabolism

[Modules complete in this genome]
Phosphate acetyltransferase-acetate kinase pathway, acetyl-CoA => acetate (M00579)
Pyruvate oxidation, pyruvate => acetyl-CoA (M00307)
